Pathway: Microbial metabolism in diverse environments - Nordella sp. HKS 07 (part 2 of 3)
KEGG pathway noh01120
Organism: Nordella sp. HKS 07 (Prokaryotes > Bacteria > Alphaproteobacteria > Nordella)
The steps and any description are KEGG's general ones. This genome's genes are matched to them by orthology.

## Further reactions
- D-Galactonate <=> 2-Dehydro-3-deoxy-D-galactonate. D-Galactonate <=> 2-Dehydro-3-deoxy-D-galactonate + H2O (R03033, EC 4.2.1.6). Catalysed by galactonate dehydratase: G5V57_00270, G5V57_00290, G5V57_08465, G5V57_25645.
- L-Aspartate <=> 4-Phospho-L-aspartate. ATP + L-Aspartate <=> ADP + 4-Phospho-L-aspartate (R00480, EC 2.7.2.4). Catalysed by aspartate kinase: G5V57_04850, G5V57_33290.
- 4-Phospho-L-aspartate <=> L-Aspartate 4-semialdehyde. L-Aspartate 4-semialdehyde + Orthophosphate + NADP+ <=> 4-Phospho-L-aspartate + NADPH + H+ (R02291, EC 1.2.1.11). Catalysed by aspartate-semialdehyde dehydrogenase: G5V57_10485.
- Trimethylamine <=> 2-(Methylthio)ethanesulfonate. Trimethylamine + Coenzyme M <=> 2-(Methylthio)ethanesulfonate + Dimethylamine (R09124, EC 2.1.1.250). Catalysed by trimethylamine---corrinoid protein Co-methyltransferase: G5V57_01015, G5V57_05585, G5V57_15605, G5V57_22585, G5V57_22605.
- D-Altronate <=> 2-Dehydro-3-deoxy-D-gluconate. D-Altronate <=> 2-Dehydro-3-deoxy-D-gluconate + H2O (R01540, EC 4.2.1.7). Catalysed by altronate dehydratase large subunit: G5V57_25525.
- 2-Dehydro-3-deoxy-D-gluconate <=> 2-Dehydro-3-deoxy-6-phospho-D-gluconate. ATP + 2-Dehydro-3-deoxy-D-gluconate <=> ADP + 2-Dehydro-3-deoxy-6-phospho-D-gluconate (R01541, EC 2.7.1.45). Catalysed by 2-dehydro-3-deoxygluconokinase: G5V57_13050.
- 3-Oxopropanoate <=> Acetyl-CoA. 3-Oxopropanoate + CoA + NAD+ <=> Acetyl-CoA + CO2 + NADH + H+ (R00705, EC 1.2.1.18, 1.2.1.27). Catalysed by malonate-semialdehyde dehydrogenase (acetylating) / methylmalonate-semialdehyde dehydrogenase: G5V57_09675, G5V57_14920.
- 3-Oxopropanoate <=> Acetyl-CoA. 3-Oxopropanoate + CoA + NADP+ <=> Acetyl-CoA + CO2 + NADPH + H+ (R00706, EC 1.2.1.18). Catalysed by malonate-semialdehyde dehydrogenase (acetylating) / methylmalonate-semialdehyde dehydrogenase: G5V57_09675, G5V57_14920.
- Oxaloacetate <=> Phosphoenolpyruvate. ATP + Oxaloacetate <=> ADP + Phosphoenolpyruvate + CO2 (R00341, EC 4.1.1.49). Catalysed by phosphoenolpyruvate carboxykinase (ATP): G5V57_13625.
- 3-(Methylthio)propanoate <=> 3-(Methylthio)propanoyl-CoA. ATP + 3-(Methylthio)propanoate + CoA <=> AMP + Diphosphate + 3-(Methylthio)propanoyl-CoA (R10820, EC 6.2.1.44). Catalysed by 3-(methylthio)propionyl---CoA ligase: G5V57_07995.
- Methanol <=> Formaldehyde. Methanol + 2 Ferricytochrome cL <=> Formaldehyde + 2 Ferrocytochrome cL + 2 H+ (R01146, EC 1.1.2.10). Catalysed by lanthanide-dependent methanol dehydrogenase: G5V57_12150.
- Salicylate <=> 2,5-Dihydroxybenzoate. Salicylate + NADH + Oxygen + H+ <=> 2,5-Dihydroxybenzoate + NAD+ + H2O (R07709, EC 1.14.13.172). Catalysed by naphthalene 1,2-dioxygenase ferredoxin reductase component: G5V57_28305.
- Salicylate <=> 2,5-Dihydroxybenzoate. Salicylate + NADPH + Oxygen + H+ <=> 2,5-Dihydroxybenzoate + NADP+ + H2O (R07710, EC 1.14.13.172). Catalysed by naphthalene 1,2-dioxygenase ferredoxin reductase component: G5V57_28305.
- (Z)-But-2-ene-1,2,3-tricarboxylate <=> (2S,3R)-3-Hydroxybutane-1,2,3-tricarboxylate. (2S,3R)-3-Hydroxybutane-1,2,3-tricarboxylate <=> (Z)-But-2-ene-1,2,3-tricarboxylate + H2O (R04425, EC 4.2.1.99). Catalysed by aconitate hydratase A / 2-methylisocitrate dehydratase: acnA.
- Acetaldehyde <=> Acetate. Acetaldehyde + NAD+ + H2O <=> Acetate + NADH + H+ (R00710, EC 1.2.1.3). Catalysed by aldehyde dehydrogenase (NAD+): G5V57_13585.
- Acetate <=> Acetyl-CoA. ATP + Acetate + CoA <=> ADP + Acetyl-CoA + Orthophosphate (R00229, EC 6.2.1.13). Catalysed by acetate---CoA ligase (ADP-forming): G5V57_33610.
- Acetaldehyde <=> Acetate. Acetaldehyde + NADP+ + H2O <=> Acetate + NADPH + H+ (R00711, EC 1.2.1.-). Catalysed by aldehyde dehydrogenase: G5V57_17140.
- Glycolate <=> Glyoxylate. Glycolate + NADP+ <=> Glyoxylate + NADPH + H+ (R00465, EC 1.1.1.79). Catalysed by glyoxylate/hydroxypyruvate reductase: G5V57_04400, G5V57_14590.
- Glycolate <=> Glyoxylate. Glycolate + Oxygen <=> Glyoxylate + Hydrogen peroxide (R00475, EC 1.1.3.15). Catalysed by glycolate dehydrogenase FAD-binding subunit: G5V57_32970; glycolate dehydrogenase iron-sulfur subunit: glcF (G5V57_32975).
- Glycolate <=> Glyoxylate. Glycolate + Acceptor <=> Glyoxylate + Reduced acceptor (R00476, EC 1.1.99.14). Catalysed by glycolate dehydrogenase FAD-binding subunit: G5V57_32970; glycolate dehydrogenase iron-sulfur subunit: glcF.
- Glycolate <=> Glyoxylate. Glycolate + NAD+ <=> Glyoxylate + NADH + H+ (R00717, EC 1.1.1.26). Catalysed by glyoxylate reductase: G5V57_14155.
- Fumarate + Acetoacetate <=> 4-Fumarylacetoacetate. Acetoacetate + Fumarate <=> 4-Fumarylacetoacetate + H2O (R01364, EC 3.7.1.2). Catalysed by fumarylacetoacetate (FAA) hydrolase: G5V57_12915.
- (S)-Malate <=> Glyoxylate. (S)-Malate + CoA <=> Acetyl-CoA + H2O + Glyoxylate (R00472, EC 2.3.3.9). Catalysed by malate synthase: aceB (G5V57_32980).
- Pyruvate <=> Phosphoenolpyruvate. ATP + Pyruvate <=> ADP + Phosphoenolpyruvate (R00200, EC 2.7.1.40). Catalysed by pyruvate kinase: pyk (G5V57_03720).
- Phosphonoacetaldehyde <=> Phosphonoacetate. Phosphonoacetaldehyde + NAD+ + H2O <=> Phosphonoacetate + NADH + H+ (R04251, EC 1.2.1.-). Catalysed by phosphonoacetaldehyde dehydrogenase: phnY (G5V57_22790).
- Phosphonoacetate <=> Acetate. Phosphonoacetate + H2O <=> Acetate + Orthophosphate (R00318, EC 3.11.1.2). Catalysed by phosphonoacetate hydrolase: phnA (G5V57_22795).
- Pyruvate <=> Acetyl-CoA. Pyruvate + CoA + NAD+ <=> Acetyl-CoA + CO2 + NADH + H+ (R00209, EC 1.2.1.104). Catalysed by pyruvate dehydrogenase E1 component subunit alpha: pdhA (G5V57_27545); pyruvate dehydrogenase E1 component subunit beta: G5V57_27555; pyruvate dehydrogenase E1 component: G5V57_12370; dihydrolipoyl dehydrogenase: G5V57_09600, lpdA (G5V57_27570); pyruvate dehydrogenase E2 component (dihydrolipoyllysine-residue acetyltransferase): G5V57_06210, G5V57_27560, G5V57_32835.
- Pyruvate + Succinate semialdehyde <=> 2,4-Dihydroxyhept-2-enedioate. Succinate semialdehyde + Pyruvate <=> 2,4-Dihydroxyhept-2-enedioate (R01647, EC 4.1.2.52). Catalysed by 4-hydroxy-2-oxoheptanedioate aldolase: G5V57_19975, G5V57_30700.
- Succinate semialdehyde <=> Succinate. Succinate semialdehyde + NAD+ + H2O <=> Succinate + NADH + H+ (R00713, EC 1.2.1.16). Catalysed by succinate-semialdehyde dehydrogenase / glutarate-semialdehyde dehydrogenase: G5V57_16550, G5V57_21710.
- Succinate semialdehyde <=> Succinate. Succinate semialdehyde + NADP+ + H2O <=> Succinate + NADPH + H+ (R00714, EC 1.2.1.16, 1.2.1.79). Catalysed by succinate-semialdehyde dehydrogenase / glutarate-semialdehyde dehydrogenase: G5V57_16550, G5V57_21710.
- (S)-3-Hydroxybutanoyl-CoA <=> Acetoacetyl-CoA. (S)-3-Hydroxybutanoyl-CoA + NADP+ <=> Acetoacetyl-CoA + NADPH + H+ (R01976, EC 1.1.1.157). Catalysed by 3-hydroxybutyryl-CoA dehydrogenase: G5V57_10665.
- 4-Methylcatechol <=> 3-Methyl-cis,cis-hexadienedioate. 4-Methylcatechol + Oxygen <=> 3-Methyl-cis,cis-hexadienedioate (R05299, EC 1.13.11.1). Catalysed by catechol 1,2-dioxygenase: catA.
- L-Glutamate <=> L-Glutamine. 2 L-Glutamate + NADP+ <=> L-Glutamine + 2-Oxoglutarate + NADPH + H+ (R00114, EC 1.4.1.13). Catalysed by glutamate synthase (NADPH) large chain: gltB; glutamate synthase (NADPH) small chain: G5V57_03890.
- L-Glutamate <=> 2-Oxoglutarate. L-Glutamate + NAD+ + H2O <=> 2-Oxoglutarate + Ammonia + NADH + H+ (R00243, EC 1.4.1.2). Catalysed by glutamate dehydrogenase: G5V57_05840.
- 2-Oxoglutarate <=> Succinyl-CoA. 2-Oxoglutarate + CoA + NAD+ <=> Succinyl-CoA + CO2 + NADH + H+ (R08549, EC 1.2.1.105). Catalysed by 2-oxoglutarate dehydrogenase E1 component: G5V57_09610; dihydrolipoyl dehydrogenase: G5V57_09600, lpdA; 2-oxoglutarate dehydrogenase E2 component (dihydrolipoamide succinyltransferase): odhB (G5V57_09605).
- 4-Aminobutanoate <=> Succinate semialdehyde. 4-Aminobutanoate + 2-Oxoglutarate <=> Succinate semialdehyde + L-Glutamate (R01648, EC 2.6.1.19). Catalysed by 4-aminobutyrate aminotransferase: G5V57_19500; 4-aminobutyrate aminotransferase / (S)-3-amino-2-methylpropionate transaminase / 5-aminovalerate transaminase: gabT.
- 4-Aminobutanoate <=> Succinate semialdehyde. 4-Aminobutanoate + Pyruvate <=> Succinate semialdehyde + L-Alanine (R10178, EC 2.6.1.96). Catalysed by 4-aminobutyrate---pyruvate transaminase: G5V57_09890, G5V57_15790, G5V57_22410.
- L-Glutamate <=> L-Glutamyl-tRNA(Glu). tRNA(Glu) + L-Glutamate + ATP <=> L-Glutamyl-tRNA(Glu) + Diphosphate + AMP (R05578, EC 6.1.1.17). Catalysed by glutamyl-tRNA synthetase: G5V57_21575, G5V57_27960.
- (S)-4-Amino-5-oxopentanoate <=> 5-Aminolevulinate. 5-Aminolevulinate <=> (S)-4-Amino-5-oxopentanoate (R02272, EC 5.4.3.8). Catalysed by glutamate-1-semialdehyde 2,1-aminomutase: G5V57_02635, G5V57_04275, G5V57_30260.
- 5-Aminolevulinate <=> Porphobilinogen. 2 5-Aminolevulinate <=> Porphobilinogen + 2 H2O (R00036, EC 4.2.1.24). Catalysed by porphobilinogen synthase: hemB (G5V57_25995).
- Porphobilinogen <=> Hydroxymethylbilane. 4 Porphobilinogen + H2O <=> Hydroxymethylbilane + 4 Ammonia (R00084, EC 2.5.1.61). Catalysed by hydroxymethylbilane synthase: hemC (G5V57_09930).
- Hydroxymethylbilane <=> Uroporphyrinogen III. Hydroxymethylbilane <=> Uroporphyrinogen III + H2O (R03165, EC 4.2.1.75). Catalysed by uroporphyrinogen-III synthase: G5V57_09935.
- Uroporphyrinogen III <=> Precorrin 2. 2 S-Adenosyl-L-methionine + Uroporphyrinogen III <=> 2 S-Adenosyl-L-homocysteine + Precorrin 2 (R03194, EC 2.1.1.107). Catalysed by uroporphyrin-III C-methyltransferase / precorrin-2 dehydrogenase / sirohydrochlorin ferrochelatase: cobA (G5V57_28960).
- Precorrin 2 <=> Sirohydrochlorin. Precorrin 2 + NAD+ <=> Sirohydrochlorin + NADH + H+ (R03947, EC 1.3.1.76). Catalysed by uroporphyrin-III C-methyltransferase / precorrin-2 dehydrogenase / sirohydrochlorin ferrochelatase: cobA.
- 3-Phospho-D-glycerate <=> 3-Phosphonooxypyruvate. 3-Phospho-D-glycerate + NAD+ <=> 3-Phosphonooxypyruvate + NADH + H+ (R01513, EC 1.1.1.95). Catalysed by D-3-phosphoglycerate dehydrogenase / 2-oxoglutarate reductase: G5V57_03300, G5V57_07825, G5V57_32770.
- D-Fructose 6-phosphate <=> D-Erythrose 4-phosphate. D-Fructose 6-phosphate + Orthophosphate <=> Acetyl phosphate + D-Erythrose 4-phosphate + H2O (R00761, EC 4.1.2.22). Catalysed by xylulose-5-phosphate/fructose-6-phosphate phosphoketolase: G5V57_27130.
- D-Fructose 6-phosphate <=> D-Fructose 1,6-bisphosphate. Diphosphate + D-Fructose 6-phosphate <=> Orthophosphate + D-Fructose 1,6-bisphosphate (R00764, EC 2.7.1.90). Catalysed by diphosphate-dependent phosphofructokinase: G5V57_25675.
- D-Ribose 5-phosphate <=> 5-Phospho-alpha-D-ribose 1-diphosphate. ATP + D-Ribose 5-phosphate <=> AMP + 5-Phospho-alpha-D-ribose 1-diphosphate (R01049, EC 2.7.6.1). Catalysed by ribose-phosphate pyrophosphokinase: G5V57_01130.
- D-Lysine <=> 6-Amino-2-oxohexanoate. D-Lysine + 2-Oxo acid <=> 6-Amino-2-oxohexanoate + D-Amino acid (R02851, EC 2.6.1.21). Catalysed by D-alanine transaminase: G5V57_04270.
- L-Serine <=> O-Acetyl-L-serine. L-Serine + Acetyl-CoA <=> O-Acetyl-L-serine + CoA (R00586, EC 2.3.1.30). Catalysed by serine O-acetyltransferase: cysE (G5V57_30205).
- Hydrogen sulfide + O-Acetyl-L-serine <=> Acetate + L-Cysteine. O-Acetyl-L-serine + Hydrogen sulfide <=> L-Cysteine + Acetate (R00897, EC 2.5.1.47). Catalysed by cysteine synthase: G5V57_18825, G5V57_19575, G5V57_29925.
- L-Serine <=> 5,10-Methylenetetrahydromethanopterin. L-Serine + 5,6,7,8-Tetrahydromethanopterin <=> 5,10-Methylenetetrahydromethanopterin + Glycine + H2O (R09099, EC 2.1.2.1). Catalysed by glycine hydroxymethyltransferase: G5V57_26045, G5V57_29085.
- 2-Phospho-D-glycerate <=> 3-Phospho-D-glycerate (R01518, EC 5.4.2.11). Catalysed by 2,3-bisphosphoglycerate-dependent phosphoglycerate mutase: G5V57_14265.
- alpha-D-Glucose 6-phosphate <=> beta-D-Fructose 6-phosphate (R02740, EC 5.3.1.9). Catalysed by glucose-6-phosphate isomerase: pgi.
- Homogentisate <=> 4-Maleylacetoacetate. Homogentisate + Oxygen <=> 4-Maleylacetoacetate (R02519, EC 1.13.11.5). Catalysed by homogentisate 1,2-dioxygenase: G5V57_12920.
- 4-Maleylacetoacetate <=> 4-Fumarylacetoacetate (R03181, EC 5.2.1.2). Catalysed by maleylacetoacetate isomerase: maiA (G5V57_12930).
- 2,5-Dihydroxybenzoate <=> Maleylpyruvate. 2,5-Dihydroxybenzoate + Oxygen <=> Maleylpyruvate (R02656, EC 1.13.11.4). Catalysed by gentisate 1,2-dioxygenase: G5V57_22510.
- 3-Fumarylpyruvate <=> Fumarate + Pyruvate. 3-Fumarylpyruvate + H2O <=> Fumarate + Pyruvate (R01085, EC 3.7.1.20). Catalysed by fumarylpyruvate hydrolase: G5V57_11790, G5V57_13810.
- 3,4-Dihydroxybenzoate <=> 3-Carboxy-cis,cis-muconate. 3,4-Dihydroxybenzoate + Oxygen <=> 3-Carboxy-cis,cis-muconate (R01631, EC 1.13.11.3). Catalysed by protocatechuate 3,4-dioxygenase, alpha subunit: pcaG (G5V57_20990); protocatechuate 3,4-dioxygenase, beta subunit: pcaH (G5V57_20995).
- Formate <=> CO2. Formate + NAD+ <=> H+ + CO2 + NADH (R00519, EC 1.17.1.9). Catalysed by formate dehydrogenase major subunit: fdhF (G5V57_10085); formate dehydrogenase subunit delta: G5V57_10095; formate dehydrogenase subunit gamma: G5V57_10075.
- 4-Hydroxybenzoate <=> 3,4-Dihydroxybenzoate. 4-Hydroxybenzoate + Oxygen + NADPH + H+ <=> 3,4-Dihydroxybenzoate + NADP+ + H2O (R01298, EC 1.14.13.2). Catalysed by p-hydroxybenzoate 3-monooxygenase: pobA (G5V57_21010).
- 2,3-Dihydroxytoluene <=> 2-Hydroxy-6-keto-2,4-heptadienoate. 2,3-Dihydroxytoluene + Oxygen <=> 2-Hydroxy-6-keto-2,4-heptadienoate (R04089, EC 1.13.11.2). Catalysed by catechol 2,3-dioxygenase: G5V57_05625.
- Formaldehyde <=> S-(Hydroxymethyl)glutathione. Glutathione + Formaldehyde <=> S-(Hydroxymethyl)glutathione (R06982, EC 4.4.1.22). Catalysed by S-(hydroxymethyl)glutathione synthase: gfa (G5V57_12155).
- S-(Hydroxymethyl)glutathione <=> S-Formylglutathione. S-(Hydroxymethyl)glutathione + NAD+ <=> S-Formylglutathione + NADH + H+ (R06983, EC 1.1.1.284). Catalysed by S-(hydroxymethyl)glutathione dehydrogenase / alcohol dehydrogenase: G5V57_12160, G5V57_17160, G5V57_33050, G5V57_33805.
- S-Formylglutathione <=> Formate. S-Formylglutathione + H2O <=> Formate + Glutathione (R00527, EC 3.1.2.12). Catalysed by S-formylglutathione hydrolase: fghA (G5V57_12165).
- Methylamine <=> N-Methyl-L-glutamate. Methylamine + L-Glutamate <=> Ammonia + N-Methyl-L-glutamate (R01586, EC 2.1.1.21). Catalysed by methylamine---glutamate N-methyltransferase subunit A: G5V57_07120, G5V57_22850; methylamine---glutamate N-methyltransferase subunit B: G5V57_07115, G5V57_22855; methylamine---glutamate N-methyltransferase subunit C: G5V57_07110, G5V57_22860.
- N-Methyl-L-glutamate <=> Formaldehyde. N-Methyl-L-glutamate + Acceptor + H2O <=> L-Glutamate + Formaldehyde + Reduced acceptor (R00609, EC 1.5.99.5). Catalysed by methylglutamate dehydrogenase subunit A: G5V57_07080; methylglutamate dehydrogenase subunit B: G5V57_07075; methylglutamate dehydrogenase subunit C: G5V57_07070; methylglutamate dehydrogenase subunit D: G5V57_07065.
- 2-Dehydro-3-deoxy-D-gluconate <=> (4S)-4,6-Dihydroxy-2,5-dioxohexanoate. 2-Dehydro-3-deoxy-D-gluconate + NAD+ <=> (4S)-4,6-Dihydroxy-2,5-dioxohexanoate + NADH + H+ (R01542, EC 1.1.1.127). Catalysed by 2-dehydro-3-deoxy-D-gluconate 5-dehydrogenase: kduD (G5V57_08750).
- L-Aspartate 4-semialdehyde <=> (2S,4S)-4-Hydroxy-2,3,4,5-tetrahydrodipicolinate. L-Aspartate 4-semialdehyde + Pyruvate <=> (2S,4S)-4-Hydroxy-2,3,4,5-tetrahydrodipicolinate + H2O (R10147, EC 4.3.3.7). Catalysed by 4-hydroxy-tetrahydrodipicolinate synthase: G5V57_11295, G5V57_20375, G5V57_27255, G5V57_27510.
- 5-Hydroxyectoine <=> (2S,3S)-2-Acetamido-3-hydroxy-4-aminobutyrate. 5-Hydroxyectoine + H2O <=> (2S,3S)-2-Acetamido-3-hydroxy-4-aminobutyrate (R13638, EC 3.5.4.44). Catalysed by ectoine hydrolase: G5V57_08425, G5V57_30425.
- (2S,3S)-2-Acetamido-3-hydroxy-4-aminobutyrate <=> 4-Amino-L-allothreonine. (2S,3S)-2-Acetamido-3-hydroxy-4-aminobutyrate + H2O <=> 4-Amino-L-allothreonine + Acetate (R13639, EC 3.5.1.125). Catalysed by N2-acetyl-L-2,4-diaminobutanoate deacetylase: G5V57_02545, G5V57_19980, G5V57_20165, G5V57_24780.
- 3-Hydroxypimeloyl-CoA <=> 3-Oxopimeloyl-CoA. 3-Hydroxypimeloyl-CoA + NAD+ <=> 3-Oxopimeloyl-CoA + NADH + H+ (R05305, EC 1.1.1.35). Catalysed by 3-hydroxyacyl-CoA dehydrogenase: G5V57_08225.
- Dimethylamine <=> Methylamine. Dimethylamine + H2O + Electron-transferring flavoprotein <=> Methylamine + Formaldehyde + Reduced electron-transferring flavoprotein (R01588, EC 1.5.8.1). Catalysed by dimethylamine/trimethylamine dehydrogenase: G5V57_02665, G5V57_05590, G5V57_06430, G5V57_31675.
- Trimethylamine <=> Dimethylamine. Trimethylamine + H2O + Electron-transferring flavoprotein <=> Dimethylamine + Formaldehyde + Reduced electron-transferring flavoprotein (R02511, EC 1.5.8.2). Catalysed by dimethylamine/trimethylamine dehydrogenase: G5V57_02665, G5V57_05590, G5V57_06430, G5V57_31675.
- Xanthine <=> Urate. Xanthine + NAD+ + H2O <=> Urate + NADH + H+ (R02103, EC 1.17.1.4). Catalysed by xanthine dehydrogenase YagR molybdenum-binding subunit: G5V57_24075; xanthine dehydrogenase YagS FAD-binding subunit: G5V57_24070; xanthine dehydrogenase small subunit: xdhA (G5V57_19310); xanthine dehydrogenase large subunit: xdhB (G5V57_19315); xanthine dehydrogenase YagT iron-sulfur-binding subunit: G5V57_24065.
- 5-Hydroxyisourate <=> 5-Hydroxy-2-oxo-4-ureido-2,5-dihydro-1H-imidazole-5-carboxylate. 5-Hydroxyisourate + H2O <=> 5-Hydroxy-2-oxo-4-ureido-2,5-dihydro-1H-imidazole-5-carboxylate (R06601, EC 3.5.2.17). Catalysed by 5-hydroxyisourate hydrolase: uraH (G5V57_19300).
- (S)-Allantoin <=> Allantoate. (S)-Allantoin + H2O <=> Allantoate (R02425, EC 3.5.2.5). Catalysed by allantoinase: puuE (G5V57_19360).
- Urea <=> HCO3- + Ammonia. Urea + 2 H2O <=> HCO3- + 2 Ammonia (R13420, EC 3.5.1.5). Catalysed by urease subunit alpha: ureC (G5V57_18545); urease subunit beta: G5V57_18540; urease subunit gamma: G5V57_18535.
- Ammonia <=> L-Glutamine. ATP + L-Glutamate + Ammonia <=> ADP + Orthophosphate + L-Glutamine (R00253, EC 6.3.1.2). Catalysed by glutamine synthetase: G5V57_04205, G5V57_04280, glnT (G5V57_07095), G5V57_17810, G5V57_19465, G5V57_22240, G5V57_22845, glnA (G5V57_25660).
- Allantoate <=> (S)-Ureidoglycine. Allantoate + H2O <=> (S)-Ureidoglycine + Ammonia + CO2 (R02423, EC 3.5.3.9). Catalysed by allantoate deiminase: G5V57_19860.
- (S)-Ureidoglycine <=> (S)-Ureidoglycolate. (S)-Ureidoglycine + H2O <=> (S)-Ureidoglycolate + Ammonia (R05554, EC 3.5.3.26). Catalysed by (S)-ureidoglycine aminohydrolase: G5V57_21630.
- (S)-Allantoin <=> (R)(-)-Allantoin (R03925, EC 5.1.99.3). Catalysed by allantoin racemase: G5V57_02230, G5V57_22230, G5V57_30370.
- Urate <=> 5-Hydroxyisourate. Urate + NADH + H+ + Oxygen <=> 5-Hydroxyisourate + NAD+ + H2O (R09514, EC 1.14.13.113). Catalysed by FAD-dependent urate hydroxylase: G5V57_23475.
- Acrylic acid <=> Acrylamide. Acrylic acid + Ammonia <=> Acrylamide + H2O (R05551, EC 3.5.1.4). Catalysed by amidase: G5V57_07265, G5V57_09770, G5V57_11210, G5V57_12470, G5V57_15950, G5V57_21495, G5V57_25205.
- Acrylamide <=> Acrylonitrile. Acrylamide <=> Acrylonitrile + H2O (R05379, EC 4.2.1.84). Catalysed by nitrile hydratase subunit alpha: nthA (G5V57_04125), nthA (G5V57_16070), nthA (G5V57_33660); nitrile hydratase subunit beta: nthB (G5V57_04130), nthB (G5V57_16075), nthB (G5V57_33665).
- 3'-Phosphoadenylyl sulfate <=> Adenylyl sulfate. 3'-Phosphoadenylyl sulfate + H2O <=> Adenylyl sulfate + Orthophosphate (R00508, EC 3.1.3.7). Catalysed by 3'(2'), 5'-bisphosphate nucleotidase: cysQ (G5V57_02340).
- Sulfite <=> Sulfate. Sulfite + Quinone + H2O <=> Sulfate + Hydroquinone (R11487, EC 1.8.5.6). Catalysed by sulfite dehydrogenase (quinone) subunit SoeA: G5V57_22350; sulfite dehydrogenase (quinone) subunit SoeB: G5V57_22355.
- O-Succinyl-L-homoserine + Hydrogen sulfide <=> L-Homocysteine + Succinate (R01288, EC 2.5.1.48, 2.5.1.-). Catalysed by cystathionine gamma-synthase: G5V57_09865; O-succinylhomoserine sulfhydrylase: metZ (G5V57_28990).
- 3-Oxoadipate <=> 2-Maleylacetate. 3-Oxoadipate + NAD+ <=> 2-Maleylacetate + NADH + H+ (R02988, EC 1.3.1.32). Catalysed by maleylacetate reductase: G5V57_02760.
- 3-Oxoadipate <=> 2-Maleylacetate. 3-Oxoadipate + NADP+ <=> 2-Maleylacetate + NADPH + H+ (R02989, EC 1.3.1.32). Catalysed by maleylacetate reductase: G5V57_02760.
- Methanethiol <=> Hydrogen sulfide. Methanethiol + Oxygen + H2O <=> Hydrogen sulfide + Formaldehyde + Hydrogen peroxide (R01851, EC 1.8.3.4). Catalysed by methanethiol oxidase: G5V57_21155, G5V57_22325.
- Methanethiol <=> Dimethyl sulfide. S-Adenosyl-L-methionine + Methanethiol <=> S-Adenosyl-L-homocysteine + Dimethyl sulfide (R11546, EC 2.1.1.334). Catalysed by methanethiol S-methyltransferase: G5V57_24760.
- Anthranilate <=> Anthraniloyl-CoA. ATP + Anthranilate + CoA <=> AMP + Diphosphate + Anthraniloyl-CoA (R00982, EC 6.2.1.32). Catalysed by 2-aminobenzoate-CoA ligase: G5V57_08200.
- Anthraniloyl-CoA <=> 2-Amino-5-oxocyclohex-1-enecarbonyl-CoA. Anthraniloyl-CoA + Oxygen + 2 NADH + 2 H+ <=> 2-Amino-5-oxocyclohex-1-enecarbonyl-CoA + H2O + 2 NAD+ (R03998, EC 1.14.13.40). Catalysed by anthraniloyl-CoA monooxygenase: G5V57_08260.
- Anthraniloyl-CoA <=> 2-Amino-5-oxocyclohex-1-enecarbonyl-CoA. Anthraniloyl-CoA + Oxygen + 2 NADPH + 2 H+ <=> 2-Amino-5-oxocyclohex-1-enecarbonyl-CoA + H2O + 2 NADP+ (R03999, EC 1.14.13.40). Catalysed by anthraniloyl-CoA monooxygenase: G5V57_08260.
- Thiosulfate <=> Sulfite. Thiosulfate + Cyanide ion <=> Sulfite + Thiocyanate (R01931, EC 2.8.1.1). Catalysed by thiosulfate/3-mercaptopyruvate sulfurtransferase: sseA (G5V57_29935).
- Parapyruvate <=> Pyruvate. Parapyruvate <=> 2 Pyruvate (R00008, EC 4.1.3.17). Catalysed by 4-hydroxy-4-methyl-2-oxoglutarate aldolase: G5V57_11265, G5V57_33880.
- D-Glucose 1-phosphate <=> UDP-glucose. UTP + D-Glucose 1-phosphate <=> Diphosphate + UDP-glucose (R00289, EC 2.7.7.9). Catalysed by UTP--glucose-1-phosphate uridylyltransferase: galU (G5V57_03945).
- UDP-glucose <=> UDP-glucuronate. UDP-glucose + H2O + 2 NAD+ <=> UDP-glucuronate + 2 NADH + 2 H+ (R00286, EC 1.1.1.22). Catalysed by UDPglucose 6-dehydrogenase: G5V57_20680.
- 4-Carboxy-4-hydroxy-2-oxoadipate <=> Pyruvate + Oxaloacetate. 4-Carboxy-4-hydroxy-2-oxoadipate <=> Oxaloacetate + Pyruvate (R00350, EC 4.1.3.17). Catalysed by 4-hydroxy-4-methyl-2-oxoglutarate aldolase: G5V57_11265, G5V57_33880.
- O-Phospho-L-serine <=> L-Serine. O-Phospho-L-serine + H2O <=> L-Serine + Orthophosphate (R00582, EC 3.1.3.3). Catalysed by phosphoserine phosphatase: serB (G5V57_31780).
- Ethanol <=> Acetaldehyde. Ethanol + NAD+ <=> Acetaldehyde + NADH + H+ (R00754, EC 1.1.1.1). Catalysed by alcohol dehydrogenase: G5V57_09695; S-(hydroxymethyl)glutathione dehydrogenase / alcohol dehydrogenase: G5V57_12160, G5V57_17160, G5V57_33050, G5V57_33805; alcohol dehydrogenase, propanol-preferring: G5V57_06805, G5V57_12000, G5V57_18600, G5V57_24915.
- D-Fructose 1-phosphate <=> Glycerone phosphate. D-Fructose 1-phosphate <=> Glycerone phosphate + D-Glyceraldehyde (R02568, EC 4.1.2.13). Catalysed by fructose-bisphosphate aldolase, class I: G5V57_03470.
- D-Glucose 1-phosphate <=> alpha-D-Glucose. D-Glucose 1-phosphate + H2O <=> alpha-D-Glucose + Orthophosphate (R00947, EC 3.1.3.10). Catalysed by glucose-1-phosphatase: G5V57_16405.
- alpha-D-Glucose <=> beta-D-Glucose (R01602, EC 5.1.3.3). Catalysed by aldose 1-epimerase: G5V57_11690.
- beta-D-Glucose <=> D-Glucono-1,5-lactone. beta-D-Glucose + NAD+ <=> D-Glucono-1,5-lactone + NADH + H+ (R01520, EC 1.1.1.47). Catalysed by glucose 1-dehydrogenase: G5V57_03535, G5V57_21080, G5V57_33115.
- D-Glucono-1,5-lactone <=> D-Gluconic acid. D-Glucono-1,5-lactone + H2O <=> D-Gluconic acid (R01519, EC 3.1.1.17). Catalysed by gluconolactonase: G5V57_07090, G5V57_10115.
- beta-D-Glucose <=> D-Glucono-1,5-lactone. beta-D-Glucose + NADP+ <=> D-Glucono-1,5-lactone + NADPH + H+ (R01521, EC 1.1.1.47). Catalysed by glucose 1-dehydrogenase: G5V57_03535, G5V57_21080, G5V57_33115.
- beta-D-Glucose <=> beta-D-Glucose 6-phosphate. ATP + beta-D-Glucose <=> ADP + beta-D-Glucose 6-phosphate (R01600, EC 2.7.1.2). Catalysed by glucokinase: G5V57_11740; glucokinase: G5V57_03925, G5V57_12665.
- beta-D-Glucose <=> beta-D-Glucose 6-phosphate. Polyphosphate + beta-D-Glucose <=> Polyphosphate + beta-D-Glucose 6-phosphate (R02187, EC 2.7.1.63). Catalysed by polyphosphate glucokinase: G5V57_27155.
- alpha-D-Glucose <=> alpha-D-Glucose 6-phosphate. ATP + alpha-D-Glucose <=> ADP + alpha-D-Glucose 6-phosphate (R01786, EC 2.7.1.2). Catalysed by glucokinase: G5V57_11740; glucokinase: G5V57_03925, G5V57_12665.
- alpha-D-Glucose <=> alpha-D-Glucose 6-phosphate. Polyphosphate + alpha-D-Glucose <=> Polyphosphate + alpha-D-Glucose 6-phosphate (R02189, EC 2.7.1.63). Catalysed by polyphosphate glucokinase: G5V57_27155.
